SRR9220317.asm1 (Gibbons-Lab/2021_microbiome_course_data): Reactions with no subsystem
Organism: an organism or community that the file does not name
43 reactions and 28 genes.

1. Aryl alcohol dehydrogenase (AALDH)
   NADH + Phenylacetaldehyde <-> NAD+ + Phenylethyl alcohol  (cytosol)
   Genes: k141_7_144

2. Phosphomethylpyrimidine synthase (AHMMPS2)
   5-amino-1-(5-phospho-D-ribosyl)imidazole + S-Adenosyl-L-methionine -> 4-Amino-2-methyl-5-phosphomethylpyrimidine + Carbon monoxide + 5'-Deoxyadenosine + Formate + H+ + L-Methionine  (cytosol)
   Genes: k141_7_99

3. 4-amino-5-hydroxymethyl-2-methylpyrimidine 5-phosphotransferase (ATP) (AHMMPDPT)
   4-Amino-2-methyl-5-phosphomethylpyrimidine + ATP -> 2-Methyl-4-amino-5-hydroxymethylpyrimidine diphosphate + ADP + H+  (cytosol)

4. Biomass reaction (Growth)
   0.000223 10-Formyltetrahydrofolate + 0.513689 L-Alanine + 0.000223 S-Adenosyl-L-methionine + 0.295792 L-Arginine + 0.241055 L-Asparagine + 0.241055 L-Aspartate + 54.1248 ATP + 0.005205 Calcium + 0.005205 Chloride + 0.000576 CoA + 0.0001 Co2+ + 0.133508 CTP + 0.000709 Copper + 0.09158 L-Cysteine + 0.026166 DATP + 0.027017 DCTP + 0.027017 DGTP + 0.026166 DTTP + 0.000223 FAD + 0.006715 Fe2+ + 0.007808 Iron (Fe3+) + 0.26316 L-Glutamine + 0.26316 L-Glutamate + 0.612638 Glycine + 0.215096 GTP + 48.6015 H2O + 0.094738 L-Histidine + 0.290529 L-Isoleucine + 0.195193 Potassium + 0.450531 L-Leucine + 0.343161 L-Lysine + 0.153686 L-Methionine + 0.008675 Magnesium + 0.000223 5,10-Methylenetetrahydrofolate + 0.000691 Manganese + 0.0001 Menaquinol 8 + 0.001831 NAD+ + 0.000447 NADP+ + 0.185265 L-Phenylalanine + 0.221055 L-Proline + 0.000223 Pyridoxal 5'-phosphate + 0.000223 Riboflavin C17H20N4O6 + 0.215792 L-Serine + 0.004338 Sulfate + 0.000223 5,6,7,8-Tetrahydrofolate + 0.000223 Thiamine diphosphate + 0.253687 L-Threonine + 0.056843 L-Tryptophan + 0.137896 L-Tyrosine + 0.1 Undecaprenyl-diphospho-N-acetylmuramoyl-(N-acetylglucosamine)-L-ala-D-glu-meso-2,6-diaminopimeloyl-D-ala-D-ala + 0.144104 UTP + 0.423162 L-Valine + 0.000341 Zinc -> 53.95 ADP + 53.95 H+ + 53.9457 Phosphate + 0.773903 Diphosphate  (cytosol)

5. Phosphoribosylaminoimidazole carboxylase (AIRCra)
   5-amino-1-(5-phospho-D-ribosyl)imidazole + ATP + CO2 + H2O -> 5-Carboxyamino-1-(5-phospho-D-ribosyl)imidazole + ADP + 2 H+ + Phosphate  (cytosol)
   Genes: k141_17_192

6. Phosphoribosylaminoimidazole carboxymutase (AIRCrb)
   5-Carboxyamino-1-(5-phospho-D-ribosyl)imidazole -> 5-amino-1-(5-phospho-D-ribosyl)imidazole-4-carboxylate  (cytosol)
   Genes: k141_17_193

7. Anthranilate synthase (NH3) (ANSN)
   Chorismate + Ammonia -> Anthranilate + H2O + Pyruvate  (cytosol)
   Genes: k141_23_60 and k141_7_225

8. Pyruvate acetaldehydetransferase (decarboxylating) (ACLSa_1)
   2 H+ + Pyruvate + Thiamine diphosphate -> 2-(alpha-Hydroxyethyl)thiamine diphosphate + CO2  (cytosol)
   Genes: k141_23_277 and k141_23_278

9. 2-aceto-2-hydroxybutanoate synthase (ACHBS2)
   2-(alpha-Hydroxyethyl)thiamine diphosphate + 2-Oxobutanoate -> (S)-2-Aceto-2-hydroxybutanoate + H+ + Thiamine diphosphate  (cytosol)
   Genes: k141_23_277 and k141_23_278

10. PDC
   2-(alpha-Hydroxyethyl)thiamine diphosphate <-> Acetaldehyde + Thiamine diphosphate  (cytosol)

11. Acetolactate synthase (ACLSb_1)
   2-(alpha-Hydroxyethyl)thiamine diphosphate + Pyruvate -> (S)-2-Acetolactate + H+ + Thiamine diphosphate  (cytosol)
   Genes: k141_23_277 and k141_23_278

12. L-asparaginase (ASNN_1)
   L-Asparagine + H2O -> L-Aspartate + H+ + Ammonia  (cytosol)
   Genes: k141_8_56

13. CTP synthase (NH3) (CTPS1_2)
   ATP + Ammonia + UTP -> ADP + CTP + H+ + Phosphate  (cytosol)
   Genes: k141_7_33

14. Cysteine lyase (nadph) (CYSLY3)
   L-Cysteine + H+ + NADPH -> L-Alanine + Hydrogen sulfide + NADP+  (cytosol)
   Genes: k141_7_38
   MetaNetX MNXR97005

15. Diaminohydroxyphosphoribosylaminopyrimidine deaminase (DHPPDA_2)
   2 5 Diamino 6 hydroxy 4 5 phosphoribosylamino pyrimidine + H2O -> 5-Amino-6-(5'-phosphoribosylamino)uracil + Ammonia  (cytosol)
   Genes: k141_4_53

16. FGFT
   N2-Formyl-N1-(5-phospho-D-ribosyl)glycinamide + 2 H+ + 5,6,7,8-Tetrahydrofolate -> N1-(5-Phospho-D-ribosyl)glycinamide + H2O + 5,10-Methenyltetrahydrofolate  (cytosol)
   Genes: k141_17_176

17. Glutamine synthetase (GLNS_1)
   ATP + L-Glutamate + Ammonia -> ADP + L-Glutamine + Phosphate  (cytosol)
   Genes: k141_26_195

18. Glutamyl tRNA synthetase (GLUTRS_2)
   ATP + L-Glutamate + TRNA (Glu) -> AMP + L-Glutamyl-tRNA(Glu) + Diphosphate  (cytosol)
   Genes: k141_23_238

19. Glycine oxidase (GOX)
   Glycine + H2O + O2 -> Glyoxylate + Hydrogen peroxide + H+ + Ammonia  (cytosol)
   Genes: k141_23_126

20. Glutaredoxin reductase (GRXR), EC 1.8.4.2
   Glutaredoxin (oxidized) + 2 Reduced glutathione -> Glutaredoxin (reduced) + Oxidized glutathione  (cytosol)
   MetaNetX MNXR100431

21. Carboxylic acid dissociation (H2CO3D2)
   H+ + Bicarbonate <-> Carbonic acid  (cytosol)
   Genes: none (spontaneous)
   MetaNetX MNXR138494

22. Histidinol dehydrogenase (HISTDa_1)
   L-Histidinol + NAD+ -> 2 H+ + L-Histidinal + NADH  (cytosol)
   Genes: k141_26_15

23. Histidinal dehydrogenase (HISTDb_1)
   H2O + L-Histidinal + NAD+ -> H+ + L-Histidine + NADH  (cytosol)
   Genes: k141_26_15

24. 2C-methyl-D-erythritol 2,4 cyclodiphosphate dehydratase (FRDX) (MECDPDH3_syn)
   2-C-methyl-D-erythritol 2,4-cyclodiphosphate + 2 Reduced ferredoxin + H+ -> 2 Oxidized ferredoxin + 1-hydroxy-2-methyl-2-(E)-butenyl 4-diphosphate + H2O  (cytosol)
   Genes: k141_8_71

25. Metb1 (rev) (METB2)
   O Acetyl L homoserine + L-Cysteine <-> Acetate + L-Cystathionine + H+  (cytosol)
   Genes: k141_17_11

26. NADH peroxidase (NADHPO), EC 1.11.1.1
   Hydrogen peroxide + H+ + NADH -> 2 H2O + NAD+  (cytosol)
   Genes: k141_21_46 or (k141_21_45 and k141_21_46)
   Rhea 18509, 18510; KEGG R00090; MetaNetX MNXR101879

27. Phosphonate hydrogenase (periplasm) (PPTHpp)
   H2O + Phosphonate -> Hydrogen + Phosphate  (periplasm)
   Genes: k141_24_6
   Rhea 29451, 29452; MetaNetX MNXR103149

28. Prenyl transferase (PREN)
   Farnesyl diphosphate + 4 Isopentenyl diphosphate -> All-trans-Heptaprenyl diphosphate + 4 Diphosphate  (cytosol)
   Genes: k141_26_127

29. Trehalose-6-phosphate glycosidase (T6PGD)
   Phosphate + Alpha,alpha'-Trehalose 6-phosphate -> Beta D Glucose 1 phosphate + D-Glucose 6-phosphate  (cytosol)

30. L-threonine deaminase (THRD_L_1)
   L-Threonine -> 2-Oxobutanoate + H+ + Ammonia  (cytosol)
   Genes: k141_6_4

31. Tryptophan synthase (TRPS3_1)
   C'-(3-Indolyl)-glycerol 3-phosphate -> Glyceraldehyde 3-phosphate + Indole  (cytosol)
   Genes: k141_7_223 and k141_7_224

32. Tryptophan synthase (TRPS2_1)
   Indole + L-Serine <-> H2O + L-Tryptophan  (cytosol)
   Genes: k141_7_223 and k141_7_224

33. Aromatic amino acid aminotransferase phenylalanine (araphe3)
   Indolepyruvate + L-Phenylalanine <-> Phenylpyruvate + L-Tryptophan  (cytosol)
   Genes: k141_21_32

34. Aromatic amino acid aminotransferase phenylalanine (araphe1)
   4-Methyl-2-oxopentanoate + L-Phenylalanine <-> L-Leucine + Phenylpyruvate  (cytosol)
   Genes: k141_21_32

35. Aromatic amino acid aminotransferase tryptophan (aratry1)
   4-Methyl-2-oxopentanoate + L-Tryptophan <-> Indolepyruvate + L-Leucine  (cytosol)
   Genes: k141_21_32

36. Aromatic amino acid aminotransferase tryptophan (aratry2)
   (S)-3-Methyl-2-oxopentanoate + L-Tryptophan <-> L-Isoleucine + Indolepyruvate  (cytosol)
   Genes: k141_21_32

37. Aromatic amino acid aminotransferase phenylalanine (araphe2)
   (S)-3-Methyl-2-oxopentanoate + L-Phenylalanine <-> L-Isoleucine + Phenylpyruvate  (cytosol)
   Genes: k141_21_32

38. Aromatic amino acid aminotransferase tyrosine (aratyr2)
   (S)-3-Methyl-2-oxopentanoate + L-Tyrosine <-> 3-(4-Hydroxyphenyl)pyruvate + L-Isoleucine  (cytosol)
   Genes: k141_21_32

39. Aromatic amino acid aminotransferase tyrosine (aratyr1)
   4-Methyl-2-oxopentanoate + L-Tyrosine <-> 3-(4-Hydroxyphenyl)pyruvate + L-Leucine  (cytosol)
   Genes: k141_21_32

40. Aromatic amino acid aminotransferase tyrosine (aratyr3)
   Phenylpyruvate + L-Tyrosine <-> 3-(4-Hydroxyphenyl)pyruvate + L-Phenylalanine  (cytosol)
   Genes: k141_21_32

41. Aromatic amino acid aminotransferase tyrosine (aratyr4)
   Indolepyruvate + L-Tyrosine <-> 3-(4-Hydroxyphenyl)pyruvate + L-Tryptophan  (cytosol)
   Genes: k141_21_32

42. L-phenylalanine oxidoreductase (decarboxylating) (PHEOR)
   O2 + L-Phenylalanine -> CO2 + H2O + 2 Phenylacetamide  (cytosol)

43. Amidase (AMID2_1)
   H2O + 2 Phenylacetamide -> H+ + Ammonia + Phenylacetic acid  (cytosol)
   Genes: k141_12_51